AGORA2 Lactobacillus ruminis SPM0211: Methane metabolism
Organism: Lactobacillus ruminis SPM0211
3 reactions and 2 genes.
Reactions are grouped by the subsystem they have in other AGORA2 strains.

1. 6-phospho-3-hexuloisomerase, EC 5.3.1.27
   D-arabino-6-Phospho-hex-3-ulose <-> D-Fructose 6-phosphate  (cytoplasm)
   Genes: WP_035171196.1

2. alpha,beta-Dihydroxyethyl-TPP:formaldehyde glycolaldehydetransferase
   alpha,beta-Dihydroxyethyl-ThDP + formaldehyde <-> glycerone + H+ + Thiamine diphosphate  (cytoplasm)
   Genes: WP_003693941.1

3. D-Xylulose-5-phosphate:formaldehyde glycolaldehydetransferase
   formaldehyde + D-xylulose 5-phosphate(2-) <-> glycerone + Glyceraldehyde 3-phosphate  (cytoplasm)
   Genes: WP_003693941.1